One subsystem of KBase model GCF_000014865.1, a genome-scale metabolic model of Magnetococcus marinus MC-1: 9 reactions and 7 genes.
The model file names no subsystems; reactions are grouped by the subsystem or pathway that their identifiers have in BiGG, VMH, KEGG or MetaCyc, so a group may be only a fragment of its pathway.

reaction | equation | compartment | EC | gene rule | PMID
rxn03012 | L-2-Amino-6-oxopimelate => H2O + H+ + tetrahydrodipicolinate | cytosol | 3.5.99.- | - | -
Succinyl-CoA:2,3,4,5-tetrahydropyridine-2,6-dicarboxylate N-succinyltransferase | CoA + N-Succinyl-L-2-amino-6-oxopimelate => H2O + Succinyl-CoA + tetrahydrodipicolinate | cytosol | 2.3.1.117 | MMC1_RS02690 and MMC1_RS00230 | -
acetyl-CoA:2-oxoglutarate C-acetyltransferase (thioester-hydrolysing, carboxymethyl forming) | H2O + Acetyl-CoA + 2-Oxoglutarate => CoA + H+ + Homocitrate | cytosol | 2.3.3.14, 4.1.3.21 | MMC1_RS06075 | -
N-Succinyl-LL-2,6-diaminoheptanedioate amidohydrolase | H2O + N-Succinyl-L-2,6-diaminopimelate <=> Succinate + LL-2,6-Diaminopimelate | cytosol | 3.5.1.18 | MMC1_RS00235 | -
LL-2,6-Diaminoheptanedioate 2-epimerase | LL-2,6-Diaminopimelate <=> meso-2,6-Diaminopimelate | cytosol | 5.1.1.7 | MMC1_RS19220 | -
UDP-N-acetylmuramoyl-L-alanyl-D-glutamate:(L)-meso-2,6-diaminoheptanedioate gamma-ligase (ADP-forming) | ATP + meso-2,6-Diaminopimelate + UDP-N-acetylmuramoyl-L-alanyl-D-glutamate => ADP + Phosphate + H+ + UDP-N-acetylmuramoyl-L-alanyl-D-gamma-glutamyl-meso-2-6-diaminopimelate | cytosol | 6.3.2.13 | MMC1_RS03875 | -
UDP-N-acetylmuramoyl-L-alanyl-D-glutamyl-meso-2,6-diaminoheptanedioate:D-alanyl-D-alanine ligase(ADP-forming) | ATP + Ala-Ala + UDP-N-acetylmuramoyl-L-alanyl-D-gamma-glutamyl-meso-2-6-diaminopimelate => ADP + Phosphate + H+ + UDP-N-acetylmuramoyl-L-alanyl-D-glutamyl-6-carboxy-L-lysyl-D-alanyl- D-alanine | cytosol | 6.3.2.10, 6.3.2.15 | - | -
meso-2,6-diaminoheptanedioate carboxy-lyase (L-lysine-forming) | H+ + meso-2,6-Diaminopimelate => CO2 + L-Lysine | cytosol | 4.1.1.20 | MMC1_RS19225 | -
2,3,4,5-Tetrahydrodipicolinate:NADP+ oxidoreductase | NADPH + H+ + Dihydrodipicolinate => NADP + tetrahydrodipicolinate | cytosol | 1.3.1.26 | - | -

Subsystem: Lysine biosynthesis